Alanine and Aspartate Metabolism in an organism or community that the file does not name
Subsystem of iNdis (maureencarey/paradigm), a genome-scale metabolic model of an organism or community that the file does not name. It holds 3 reactions and 2 genes.
The model file names no subsystems; reactions are grouped by the subsystem or pathway that their identifiers have in BiGG, VMH, KEGG or MetaCyc, so a group may be only a fragment of its pathway.

1. E L-alanine-alpha-keto acid aminotransferase, EC 2.6.1.12
   L-Alanine + Oxaloacetate -> L-Aspartate + Pyruvate  (cytoplasm)

2. Asparagine synthase (glutamine-hydrolysing), EC 6.3.5.4
   L-Aspartate + ATP + L-Glutamine + H2O -> AMP + L-Asparagine + L-Glutamate + H+ + Diphosphate  (cytoplasm)
   Genes: NEDG_01179

3. L-asparaginase, EC 3.5.1.1, 3.5.5.4, 3.5.1.38
   L-Asparagine + H2O -> L-Aspartate + Ammonium  (cytoplasm)
   Genes: NEDG_01211